Path2Models BMID000000140372: Glycosylphosphatidylinositol(GPI)-anchor biosynthesis
Organism: Cryptococcus neoformans var. neoformans serotype D (strain JEC21 / ATCC MYA-565)
7 reactions and 12 genes.
The model assigns no subsystems; reactions are grouped by the KEGG pathway of their KEGG reaction, so a group may be only a fragment of its pathway. Arrows are two-way because the pipeline did not curate directions.

1. R05916_c, EC 2.4.1.198
   UDP + MNXM9315 ⇌ UDP-N-acetyl-alpha-D-glucosamine(2-) + a 1-phosphatidyl-1D-myo-inositol  (intracellular)
   Genes: CNJ00150 or CNH00800 or CND04980 or CNH02210 or CND02330

2. MNXR16366_i, EC 3.5.1.89
   H2O + MNXM9315 ⇌ acetate + MNXM7902  (intracellular)
   Genes: CNC00580

3. R05918_c, EC 2.3.-.-
   CoA + MNXM9282 ⇌ MNXM7902 + palmitoyl-CoA  (intracellular)
   Genes: CNI03250

4. R05919_c
   Dolichyl phosphate + MNXM9293 ⇌ Dolichyl phosphate D-mannose + MNXM9282  (intracellular)
   Genes: CNB03450

5. R05922_c, EC 2.4.1.-
   Dolichyl phosphate D-mannose + MNXM9301 ⇌ MNXM7903 + Dolichyl phosphate  (intracellular)
   Genes: CNC05050

6. MNXR60657_i
   sn-glycero-3-phosphoethanolamine zwitterion + MNXM7903 ⇌ MNXM13348 + 1,2-diacyl-sn-glycerol  (intracellular)
   Genes: CNE01940 or CNH02580

7. MNXR36237_i, EC 2.4.1.-
   Dolichyl phosphate + MNXM9301 ⇌ Dolichyl phosphate D-mannose + MNXM9300  (intracellular)
   Genes: CNC04850